Cardiolipin Biosynthesis CL(20:3(11Z,14Z,17Z)/16:1(9Z)/18:2(9Z,12Z)/18:1(9Z)) (SMP0688602)

Organism: Rattus norvegicus
Category: Metabolite Pathway / Metabolic
Propagated by homology from SMP0236265

Summary:
Cardiolipin (CL) is an important component of the inner mitochondrial membrane where it constitutes about 20% of the total lipid composition. It is essential for the optimal function of numerous enzymes that are involved in mitochondrial energy metabolism (Wikipedia). Cardiolipin biosynthesis occurs mainly in the mitochondria, but there also exists an alternative synthesis route for CDP-diacylglycerol that takes place in the endoplasmic reticulum. This second route may supplement this pathway. All membrane-localized enzymes are coloured dark green in the image. First, dihydroxyacetone phosphate (or glycerone phosphate) from glycolysis is used by the cytosolic enzyme glycerol-3-phosphate dehydrogenase [NAD(+)] to synthesize sn-glycerol 3-phosphate. Second, the mitochondrial outer membrane enzyme glycerol-3-phosphate acyltransferase esterifies an acyl-group to the sn-1 position of sn-glycerol 3-phosphate to form 1-acyl-sn-glycerol 3-phosphate (lysophosphatidic acid or LPA). Third, the enzyme 1-acyl-sn-glycerol-3-phosphate acyltransferase converts LPA into phosphatidic acid (PA or 1,2-diacyl-sn-glycerol 3-phosphate) by esterifying an acyl-group to the sn-2 position of the glycerol backbone. PA is then transferred to the inner mitochondrial membrane to continue cardiolipin synthesis. Fourth, magnesium-dependent phosphatidate cytidylyltransferase catalyzes the conversion of PA into CDP-diacylglycerol. Fifth, CDP-diacylglycerol--glycerol-3-phosphate 3-phosphatidyltransferase synthesizes phosphatidylglycerophosphate (PGP). Sixth, phosphatidylglycerophosphatase and protein-tyrosine phosphatase dephosphorylates PGP to form phosphatidylglycerol (PG). Last, cardiolipin synthase catalyzes the synthesis of cardiolipin by transferring a phosphatidyl group from a second CDP-diacylglycerol to PG. It requires a divalent metal cation cofactor.

References:
PMID 15057822, PMID 22673903, PMID 15489334, PMID 15632090